Gut microbiome atlas model msp_0262: Steroid hormone biosynthesis
Organism: Ruminococcus callidus (metagenomic species pangenome msp_0262)
4 reactions.
The model file names no subsystems; reactions are grouped by the subsystem or pathway that their identifiers have in BiGG, VMH, KEGG or MetaCyc, so a group may be only a fragment of its pathway.

reaction | equation | compartment | EC | gene rule | PMID
3beta-Hydroxyandrost-5-en-17-one 3-sulfate sulfohydrolase | H2O + Dehydroepiandrosterone sulfate => Sulfate + H+ + DHA | cytosol | 3.1.6.2 | - | -
Cholesterol-sulfate sulfohydrolase | Sulfate + Cholesterol <=> H2O + Cholesterol sulfate | cytosol | 3.1.6.2 | - | -
Pregnenolone-sulfate sulfohydrolase | Sulfate + Pregnenolone <=> H2O + Pregnenolone sulfate | cytosol | 3.1.6.2 | - | -
Estrone 3-sulfate sulfohydrolase | H2O + Estrone 3-sulfate => Sulfate + H+ + Estrone | cytosol | 3.1.6.1 | - | -